Pathway: Vancomycin resistance - Synechococcus elongatus UTEX 2973
KEGG pathway syu01502
Organism: Synechococcus elongatus UTEX 2973 (Prokaryotes > Bacteria > Cyanobacteriota > Synechococcus)
Genes are placed on KEGG's reference pathway by orthology. The organism may not use every step.
Class: Human Diseases > Drug resistance: antimicrobial

Genes
M744_00810: D-alanyl-D-alanine dipeptidase [K08641; EC 3.4.13.22]
M744_04385: D-alanine--D-alanine ligase [K01921; EC 6.3.2.4]
M744_05335: alanine racemase [K01775; EC 5.1.1.1]
M744_07265: UDP-N-acetylmuramoyl-tripeptide--D-alanyl-D-alanine ligase [K01929; EC 6.3.2.10]
M744_02300: phospho-N-acetylmuramoyl-pentapeptide-transferase [K01000; EC 2.7.8.13]
M744_04730: UDP-N-acetylglucosamine--N-acetylmuramyl-(pentapeptide) pyrophosphoryl-UDP N-acetylglucosamine transferase [K02563; EC 2.4.1.227]
M744_08125: D-alanyl-D-alanine carboxypeptidase [K07260; EC 3.4.17.14]
